Carbon fixation pathways in prokaryotes - Prochlorococcus sp. MIT 0801
KEGG pathway prm00720
Organism: Prochlorococcus sp. MIT 0801 (Prokaryotes > Bacteria > Cyanobacteriota > Prochlorococcus)
The steps and any description are KEGG's general ones. This genome's genes are matched to them by orthology.
Class: Metabolism > Energy metabolism

[Reactions]
- Acetyl-CoA => Malonyl-CoA. ATP + Acetyl-CoA + HCO3- <=> ADP + Orthophosphate + Malonyl-CoA (R00742, EC 6.4.1.2). Catalysed by acetyl-CoA carboxylase, biotin carboxylase subunit: EW15_0140; acetyl-CoA carboxylase carboxyl transferase subunit alpha: EW15_0631; acetyl-CoA carboxylase carboxyl transferase subunit beta: EW15_0875; acetyl-CoA carboxylase biotin carboxyl carrier protein: EW15_0028.
- Fumarate <=> (S)-Malate. (S)-Malate <=> Fumarate + H2O (R01082, EC 4.2.1.2). Catalysed by fumarate hydratase, class II: EW15_1919.
- Phosphoenolpyruvate => Oxaloacetate. Orthophosphate + Oxaloacetate <=> H2O + Phosphoenolpyruvate + CO2 (R00345, EC 4.1.1.31). Catalysed by phosphoenolpyruvate carboxylase: EW15_2094.
- 2-Oxoglutarate => Isocitrate. Isocitrate + NADP+ <=> 2-Oxoglutarate + CO2 + NADPH + H+ (R00267, EC 1.1.1.42). Catalysed by isocitrate dehydrogenase: EW15_2116.
- Isocitrate => cis-Aconitate. Isocitrate <=> cis-Aconitate + H2O (R01900, EC 4.2.1.3). Catalysed by aconitate hydratase 2 / 2-methylisocitrate dehydratase: EW15_2267.
- cis-Aconitate => Citrate. Citrate <=> cis-Aconitate + H2O (R01325, EC 4.2.1.3). Catalysed by aconitate hydratase 2 / 2-methylisocitrate dehydratase: EW15_2267.
- 10-Formyltetrahydrofolate => 5,10-Methenyltetrahydrofolate. 5,10-Methenyltetrahydrofolate + H2O <=> 10-Formyltetrahydrofolate + H+ (R01655, EC 3.5.4.9). Catalysed by methylenetetrahydrofolate dehydrogenase (NADP+) / methenyltetrahydrofolate cyclohydrolase: EW15_1576.
- 5,10-Methenyltetrahydrofolate => 5,10-Methylenetetrahydrofolate. 5,10-Methylenetetrahydrofolate + NADP+ <=> 5,10-Methenyltetrahydrofolate + NADPH (R01220, EC 1.5.1.5). Catalysed by methylenetetrahydrofolate dehydrogenase (NADP+) / methenyltetrahydrofolate cyclohydrolase: EW15_1576.
- 5,10-Methylenetetrahydrofolate => 5-Methyltetrahydrofolate. 5-Methyltetrahydrofolate + NAD+ <=> 5,10-Methylenetetrahydrofolate + NADH + H+ (R07168, EC 1.5.1.54). Catalysed by methylenetetrahydrofolate reductase (NADH): EW15_0240.
- Acetate => Acetyl-CoA. ATP + Acetate + CoA <=> AMP + Diphosphate + Acetyl-CoA (R00235, EC 6.2.1.1). Catalysed by acetyl-CoA synthetase: EW15_0720.
